Citrate cycle (TCA cycle) in an organism or community that the file does not name
Subsystem of HOT1A3_Union_nogap_model_SEED_model (wosnat/HOT1A3-model), a genome-scale metabolic model of an organism or community that the file does not name. It holds 15 reactions and 21 genes.
The model file names no subsystems; reactions are grouped by the subsystem or pathway that their identifiers have in BiGG, VMH, KEGG or MetaCyc, so a group may be only a fragment of its pathway.

1. Pyruvate:carbon-dioxide ligase (ADP-forming), EC 6.4.1.1
   ATP + Pyruvate + H2CO3 <-> ADP + Phosphate + Oxaloacetate + H+  (cytosol_0)
   Genes: ACZ81_RS20020

2. (S)-malate:NAD+ oxidoreductase, EC 1.1.1.299, 1.1.1.37
   NAD + L-Malate <-> NADH + Oxaloacetate + H+  (cytosol_0)
   Genes: ACZ81_RS17700 or ACZ81_RS16730

3. acetyl CoA oxaloacetate C acetyltransferase thioester hydrolysing, EC 2.3.3.1, 2.3.3.16, 2.3.3.3
   H2O + Acetyl-CoA + Oxaloacetate -> CoA + H+ + Citrate  (cytosol_0)
   Genes: ACZ81_RS15295 or ACZ81_RS04565 or ACZ81_RS09770

4. citrate hydro lyase cis aconitate forming, EC 4.2.1.3, 4.2.1.4
   Citrate <-> H2O + cis-Aconitate  (cytosol_0)
   Genes: ACZ81_RS03455 or ACZ81_RS03425 or ACZ81_RS01640

5. isocitrate hydro lyase cis aconitate forming, EC 4.2.1.3
   Isocitrate <-> H2O + cis-Aconitate  (cytosol_0)
   Genes: ACZ81_RS01640 or ACZ81_RS03425 or ACZ81_RS03455

6. isocitrate hydro lyase cis aconitate forming, EC 4.2.1.3
   D-threo-Isocitric acid <-> H2O + cis-Aconitate  (cytosol_0)
   Genes: ACZ81_RS01640 or ACZ81_RS03455 or ACZ81_RS03425

7. Succinate:CoA ligase (ADP-forming), EC 6.2.1.5
   ATP + CoA + Succinate <-> ADP + Phosphate + Succinyl-CoA  (cytosol_0)
   Genes: ACZ81_RS09810 or ACZ81_RS09805

8. succinyl-CoA:enzyme N6-(dihydrolipoyl)lysine S-succinyltransferase, EC 2.3.1.61
   Succinyl-CoA + Dihydrolipoamide <-> CoA + S-Succinyldihydrolipoamide  (cytosol_0)
   Genes: ACZ81_RS09800

9. 3-Carboxy-1-hydroxypropyl-ThPP:lipoamde, EC 1.2.4.2
   Lipoamide + 3-Carboxy-1-hydroxypropyl-ThPP <-> TPP + S-Succinyldihydrolipoamide  (cytosol_0)
   Genes: ACZ81_RS09795

10. 2-Oxoglutarate:Thiamin diphosphate 2-oxidoreductase(decarboxylating, EC 1.2.4.2
   2-Oxoglutarate + TPP + H+ -> CO2 + 3-Carboxy-1-hydroxypropyl-ThPP  (cytosol_0)
   Genes: ACZ81_RS09795

11. Isocitrate:NAD+ oxidoreductase (decarboxylating), EC 1.1.1.286, 1.1.1.41
   NAD + Isocitrate -> NADH + CO2 + 2-Oxoglutarate  (cytosol_0)
   Genes: ACZ81_RS04740

12. S malate hydro lyase fumarate forming, EC 4.2.1.2
   L-Malate <-> H2O + Fumarate  (cytosol_0)
   Genes: ACZ81_RS15485 or ACZ81_RS10130

13. Succinate:ubiquinone oxidoreductase, EC 1.3.5.1
   Succinate + Q <-> Fumarate + QH2  (cytosol_0)
   Genes: ACZ81_RS09775 or ACZ81_RS09790 or ACZ81_RS09780 or ACZ81_RS09785

14. Isocitrate:NADP+ oxidoreductase (decarboxylating), EC 1.1.1.42
   NADP + Isocitrate <-> NADPH + H+ + Oxalosuccinate  (cytosol_0)
   Genes: ACZ81_RS09200 or ACZ81_RS04740

15. oxalosuccinate carboxy lyase 2 oxoglutarate forming, EC 1.1.1.42, 4.1.1.-
   H+ + Oxalosuccinate -> CO2 + 2-Oxoglutarate  (cytosol_0)
   Genes: ACZ81_RS04740 or ACZ81_RS09200